16bestgem Ectocarpus sp7: methylhalides biosynthesis (plants)
Organism: Ectocarpus
3 reactions and 1 gene.

1. AtHOL1
   S-adenosyl-L-methionine + iodide => S-adenosyl-L-homocysteine + methyl iodide  (cytosol)
   Genes: Ec_18_001620_1

2. RXN-11267
   S-adenosyl-L-methionine + chloride => S-adenosyl-L-homocysteine + methyl chloride  (cytosol)
   Genes: Ec_18_001620_1

3. RXN-11268
   S-adenosyl-L-methionine + bromide => S-adenosyl-L-homocysteine + methyl bromide  (cytosol)
   Genes: Ec_18_001620_1